A KEGG organism pathway
Organism: Blattabacterium sp. (Cryptocercus kyebangensis) (Prokaryotes > Bacteria > Bacteroidota > Blattabacterium)
Derived from the reference map by orthology, which does not show that the pathway is active here.

Reactions
* Succinate semialdehyde => Succinate. Succinate semialdehyde + NAD+ + H2O <=> Succinate + NADH + H+ (R00713, EC 1.2.1.16). Catalysed by succinate-semialdehyde dehydrogenase / glutarate-semialdehyde dehydrogenase: DM815_00555.
* Succinate semialdehyde => Succinate. Succinate semialdehyde + NADP+ + H2O <=> Succinate + NADPH + H+ (R00714, EC 1.2.1.16, 1.2.1.79). Catalysed by succinate-semialdehyde dehydrogenase / glutarate-semialdehyde dehydrogenase: DM815_00555.
* Succinate <=> Fumarate. Quinone + Succinate <=> Hydroquinone + Fumarate (R02164, EC 1.3.5.1). Catalysed by succinate dehydrogenase flavoprotein subunit: DM815_00740; succinate dehydrogenase iron-sulfur subunit: DM815_00745; succinate dehydrogenase cytochrome b subunit: DM815_00735.

The pathway described above: Butanoate metabolism - Blattabacterium sp. (Cryptocercus kyebangensis)
KEGG pathway blck00650
Class: Metabolism > Carbohydrate metabolism
